Aminosugar metabolism in Fusobacterium varium ATCC 27725
Subsystem of AGORA 1.03 Fusobacterium varium ATCC 27725, a genome-scale metabolic model of Fusobacterium varium ATCC 27725. It holds 13 reactions and 21 genes.

- N-Acetyl-D-glucosamine 1-phosphate + H+ + UTP → Diphosphate + UDP-N-acetyl-alpha-D-glucosamine(2-) in the cytosol. UDP-N-Acetylglucosamine Diphosphorylase (EC 2.7.7.23), encoded by 469618.3.peg.679.
- UDP-N-acetyl-alpha-D-glucosamine(2-) ⇌ UDP-N-acetyl-D-mannosamine in the cytosol. UDP-N-acetylglucosamine 2-epimerase (EC 5.1.3.14), encoded by 469618.3.peg.1907 or (469618.3.peg.2151 and 469618.3.peg.2156).
- H2O + UDP-N-acetyl-alpha-D-glucosamine(2-) ⇌ N-acetyl-D-mannosamine + H+ + UDP in the cytosol. UDP-N-acetyl-D-glucosamine 2-epimerase (Hydrolysis) (EC 3.2.1.183, 5.1.3.14, 5.1.3.7), encoded by 469618.3.peg.1907 or (469618.3.peg.2151 and 469618.3.peg.2156).
- N-acetyl-D-mannosamine + H2O + Phosphoenolpyruvate → N-acetylneuraminate + phosphate in the cytosol. N-acetylneuraminate synthase, encoded by 469618.3.peg.191.
- N-acetylneuraminate → N-acetyl-D-mannosamine + pyruvate in the cytosol. N-Acetylneuraminate lyase (EC 4.1.3.3), encoded by 469618.3.peg.326.
- N-acetyl-D-mannosamine + ATP → N-acetyl-D-mannosamine 6-phosphate(2-) + ADP + H+ in the cytosol. N-Acetyl-D-Mannosamine Kinase (EC 2.7.1.60), encoded by 469618.3.peg.324.
- N-acetyl-D-mannosamine 6-phosphate(2-) ⇌ N-acetyl-D-glucosamine 6-phosphate(2-) in the cytosol. N-acetylmannosamine 6-phosphate epimerase (EC 5.1.3.9), encoded by 469618.3.peg.2930 or 469618.3.peg.327.
- N-acetyl-D-glucosamine 6-phosphate(2-) + H2O → acetate + D-Glucosamine 6-phosphate in the cytosol. N-Acetylglucosamine-6-Phosphate Deacetylase (EC 3.5.1.25), encoded by 469618.3.peg.2033.
- D-Glucosamine 6-phosphate + H2O → D-Fructose 6-phosphate + Ammonium in the cytosol. Glucosamine-6-Phosphate Deaminase (EC 3.5.99.6), encoded by 469618.3.peg.2614.
- D-Fructose 6-phosphate + L-glutamine → D-Glucosamine 6-phosphate + L-glutamate(1-) in the cytosol. Glutamine-Fructose-6-Phosphate Transaminase (EC 2.6.1.16), encoded by 469618.3.peg.2672 or 469618.3.peg.2673 or 469618.3.peg.455.
- UDP-N-acetyl-alpha-D-glucosamine(2-) ⇌ UDP-N-acetyl-D-galactosamine(2-) in the cytosol. UDP-N-Acetylglucosamine 4-Epimerase (EC 5.1.3.2, 5.1.3.7), encoded by 469618.3.peg.179 or 469618.3.peg.1903 or 469618.3.peg.2026 or 469618.3.peg.2147 or 469618.3.peg.742.
- (R)-3-Hydroxytetradecanoyl-[acyl-carrier protein] + UDP-N-acetyl-alpha-D-glucosamine(2-) ⇌ acyl carrier protein + UDP-3-O-(3-hydroxytetradecanoyl)-N-acetylglucosamine in the cytosol. UDP-N-acetylglucosamine acyltransferase (EC 2.3.1.129), encoded by 469618.3.peg.1948.
- Phosphoenolpyruvate + UDP-N-acetyl-alpha-D-glucosamine(2-) ⇌ phosphate + UDP-N-acetyl-3-O-(1-carboxyvinyl)-D-glucosamine in the cytosol. UDP-N-acetylglucosamine 1-carboxyvinyltransferase (EC 2.5.1.7), encoded by 469618.3.peg.1408.